One subsystem of Mergem of Model Exported from COBRA Toolbox translated to bigg (mergem v1.1.0) (felipeg210303/Bacillus_GEMs_Paper), a genome-scale metabolic model of Bacillus subtilis subsp. subtilis str. 168: 4 reactions and 3 genes.
The model file names no subsystems; reactions are grouped by the subsystem or pathway that their identifiers have in BiGG, VMH, KEGG or MetaCyc, so a group may be only a fragment of its pathway.

1. rxn11814
   Ifosfamide <-> Chloroacetaldehyde + Dechloroethylcyclophosphamide  (unknown or cytosol or extracellular)
   Genes: cypD or cypB

2. rxn11815
   Ifosfamide <-> 2-Dechloroethylifosfamide + Chloroacetaldehyde  (unknown or cytosol or extracellular)
   Genes: cypD or cypB

3. Monoethylglycinexylidideamidohydrolase, EC 3.1.1.1
   H2O|Water|HO-|OH-|h2o + Monoethylglycinexylidide -> 2,6-Dimethylaniline + N-Ethylglycine  (unknown or cytosol or extracellular)
   Genes: estA

4. rxn11872
   Demethylcitalopram <-> Didemethylcitalopram  (unknown or cytosol or extracellular)
   Genes: cypD or cypB

Subsystem: Drug metabolism - cytochrome P450